Pathway: Fatty acid metabolism - Desulfomicrobium baculatum
KEGG pathway dba01212
Organism: Desulfomicrobium baculatum (Prokaryotes > Bacteria > Thermodesulfobacteriota > Desulfomicrobium)
Derived from the reference map by orthology, which does not show that the pathway is active here.
Class: Pathway map

[Fatty acid biosynthesis, elongation (module M00083, complete in this genome)]
1. Acetyl-[acyl-carrier protein] + Malonyl-[acyl-carrier protein] => Acetoacetyl-[acp]. Acetyl-[acyl-carrier protein] + Malonyl-[acyl-carrier protein] <=> Acetoacetyl-[acp] + CO2 + Acyl-carrier protein (R04355, EC 2.3.1.179). Catalysed by 3-oxoacyl-[acyl-carrier-protein] synthase II: Dbac_0065, Dbac_1120.
2. Acetoacetyl-[acp] => (3R)-3-Hydroxybutanoyl-[acyl-carrier protein]. (3R)-3-Hydroxybutanoyl-[acyl-carrier protein] + NADP+ <=> Acetoacetyl-[acp] + NADPH + H+ (R04533, EC 1.1.1.100). Catalysed by 3-oxoacyl-[acyl-carrier protein] reductase: Dbac_0067, Dbac_1122.
3. (3R)-3-Hydroxybutanoyl-[acyl-carrier protein] => But-2-enoyl-[acyl-carrier protein]. (3R)-3-Hydroxybutanoyl-[acyl-carrier protein] <=> But-2-enoyl-[acyl-carrier protein] + H2O (R04428, EC 4.2.1.59). Catalysed by 3-hydroxyacyl-[acyl-carrier-protein] dehydratase: Dbac_1123, Dbac_3378.
4. But-2-enoyl-[acyl-carrier protein] => Butyryl-[acp]. Butyryl-[acp] + NAD+ <=> But-2-enoyl-[acyl-carrier protein] + NADH + H+ (R04429, EC 1.3.1.9). Catalysed by enoyl-[acyl-carrier protein] reductase I: Dbac_0307. Alternatively: Butyryl-[acp] + NADP+ <=> But-2-enoyl-[acyl-carrier protein] + NADPH + H+ (R04430, EC 1.3.1.10). Catalysed by enoyl-[acyl-carrier protein] reductase I: Dbac_0307.
5. Butyryl-[acp] + Malonyl-[acyl-carrier protein] => 3-Oxohexanoyl-[acp]. Butyryl-[acp] + Malonyl-[acyl-carrier protein] <=> 3-Oxohexanoyl-[acp] + CO2 + Acyl-carrier protein (R04952, EC 2.3.1.179). Catalysed by 3-oxoacyl-[acyl-carrier-protein] synthase II: Dbac_0065, Dbac_1120.
6. 3-Oxohexanoyl-[acp] => (3R)-3-Hydroxyhexanoyl-[acyl-carrier protein]. (3R)-3-Hydroxyhexanoyl-[acyl-carrier protein] + NADP+ <=> 3-Oxohexanoyl-[acp] + NADPH + H+ (R04953, EC 1.1.1.100). Catalysed by 3-oxoacyl-[acyl-carrier protein] reductase: Dbac_0067, Dbac_1122.
7. (3R)-3-Hydroxyhexanoyl-[acyl-carrier protein] => trans-Hex-2-enoyl-[acp]. (3R)-3-Hydroxyhexanoyl-[acyl-carrier protein] <=> trans-Hex-2-enoyl-[acp] + H2O (R04954, EC 4.2.1.59). Catalysed by 3-hydroxyacyl-[acyl-carrier-protein] dehydratase: Dbac_1123, Dbac_3378.
8. trans-Hex-2-enoyl-[acp] => Hexanoyl-[acp]. Hexanoyl-[acp] + NAD+ <=> trans-Hex-2-enoyl-[acp] + NADH + H+ (R04955, EC 1.3.1.9). Catalysed by enoyl-[acyl-carrier protein] reductase I: Dbac_0307. Alternatively: Hexanoyl-[acp] + NADP+ <=> trans-Hex-2-enoyl-[acp] + NADPH + H+ (R04956, EC 1.3.1.10). Catalysed by enoyl-[acyl-carrier protein] reductase I: Dbac_0307.
9. Hexanoyl-[acp] + Malonyl-[acyl-carrier protein] => 3-Oxooctanoyl-[acp]. Hexanoyl-[acp] + Malonyl-[acyl-carrier protein] <=> 3-Oxooctanoyl-[acp] + CO2 + Acyl-carrier protein (R04957, EC 2.3.1.179). Catalysed by 3-oxoacyl-[acyl-carrier-protein] synthase II: Dbac_0065, Dbac_1120.
10. 3-Oxooctanoyl-[acp] => (3R)-3-Hydroxyoctanoyl-[acyl-carrier protein]. (3R)-3-Hydroxyoctanoyl-[acyl-carrier protein] + NADP+ <=> 3-Oxooctanoyl-[acp] + NADPH + H+ (R04536, EC 1.1.1.100). Catalysed by 3-oxoacyl-[acyl-carrier protein] reductase: Dbac_0067, Dbac_1122.
11. (3R)-3-Hydroxyoctanoyl-[acyl-carrier protein] => trans-Oct-2-enoyl-[acp]. (3R)-3-Hydroxyoctanoyl-[acyl-carrier protein] <=> trans-Oct-2-enoyl-[acp] + H2O (R04537, EC 4.2.1.59). Catalysed by 3-hydroxyacyl-[acyl-carrier-protein] dehydratase: Dbac_1123, Dbac_3378.
12. trans-Oct-2-enoyl-[acp] => Octanoyl-[acp]. Octanoyl-[acp] + NAD+ <=> trans-Oct-2-enoyl-[acp] + NADH + H+ (R04958, EC 1.3.1.9). Catalysed by enoyl-[acyl-carrier protein] reductase I: Dbac_0307. Alternatively: Octanoyl-[acp] + NADP+ <=> trans-Oct-2-enoyl-[acp] + NADPH + H+ (R04959, EC 1.3.1.10). Catalysed by enoyl-[acyl-carrier protein] reductase I: Dbac_0307.
13. Octanoyl-[acp] + Malonyl-[acyl-carrier protein] => 3-Oxodecanoyl-[acp]. Octanoyl-[acp] + Malonyl-[acyl-carrier protein] <=> 3-Oxodecanoyl-[acp] + CO2 + Acyl-carrier protein (R04960, EC 2.3.1.179). Catalysed by 3-oxoacyl-[acyl-carrier-protein] synthase II: Dbac_0065, Dbac_1120.
14. 3-Oxodecanoyl-[acp] => (3R)-3-Hydroxydecanoyl-[acyl-carrier protein]. (3R)-3-Hydroxydecanoyl-[acyl-carrier protein] + NADP+ <=> 3-Oxodecanoyl-[acp] + NADPH (R04534, EC 1.1.1.100). Catalysed by 3-oxoacyl-[acyl-carrier protein] reductase: Dbac_0067, Dbac_1122.
15. (3R)-3-Hydroxydecanoyl-[acyl-carrier protein] => trans-Dec-2-enoyl-[acp]. (3R)-3-Hydroxydecanoyl-[acyl-carrier protein] <=> trans-Dec-2-enoyl-[acp] + H2O (R04535, EC 4.2.1.59). Catalysed by 3-hydroxyacyl-[acyl-carrier-protein] dehydratase: Dbac_1123, Dbac_3378.
16. trans-Dec-2-enoyl-[acp] => Decanoyl-[acp]. Decanoyl-[acp] + NAD+ <=> trans-Dec-2-enoyl-[acp] + NADH + H+ (R04961, EC 1.3.1.9). Catalysed by enoyl-[acyl-carrier protein] reductase I: Dbac_0307. Alternatively: Decanoyl-[acp] + NADP+ <=> trans-Dec-2-enoyl-[acp] + NADPH + H+ (R04962, EC 1.3.1.10). Catalysed by enoyl-[acyl-carrier protein] reductase I: Dbac_0307.
17. Decanoyl-[acp] + Malonyl-[acyl-carrier protein] => 3-Oxododecanoyl-[acp]. Decanoyl-[acp] + Malonyl-[acyl-carrier protein] <=> 3-Oxododecanoyl-[acp] + CO2 + Acyl-carrier protein (R04963, EC 2.3.1.179). Catalysed by 3-oxoacyl-[acyl-carrier-protein] synthase II: Dbac_0065, Dbac_1120.
18. 3-Oxododecanoyl-[acp] => (3R)-3-Hydroxydodecanoyl-[acyl-carrier protein]. (3R)-3-Hydroxydodecanoyl-[acyl-carrier protein] + NADP+ <=> 3-Oxododecanoyl-[acp] + NADPH + H+ (R04964, EC 1.1.1.100). Catalysed by 3-oxoacyl-[acyl-carrier protein] reductase: Dbac_0067, Dbac_1122.
19. (3R)-3-Hydroxydodecanoyl-[acyl-carrier protein] => trans-Dodec-2-enoyl-[acp]. (3R)-3-Hydroxydodecanoyl-[acyl-carrier protein] <=> trans-Dodec-2-enoyl-[acp] + H2O (R04965, EC 4.2.1.59). Catalysed by 3-hydroxyacyl-[acyl-carrier-protein] dehydratase: Dbac_1123, Dbac_3378.
20. trans-Dodec-2-enoyl-[acp] => Dodecanoyl-[acyl-carrier protein]. Dodecanoyl-[acyl-carrier protein] + NAD+ <=> trans-Dodec-2-enoyl-[acp] + NADH + H+ (R04724, EC 1.3.1.9). Catalysed by enoyl-[acyl-carrier protein] reductase I: Dbac_0307. Alternatively: Dodecanoyl-[acyl-carrier protein] + NADP+ <=> trans-Dodec-2-enoyl-[acp] + NADPH + H+ (R04725, EC 1.3.1.10). Catalysed by enoyl-[acyl-carrier protein] reductase I: Dbac_0307.
21. Dodecanoyl-[acyl-carrier protein] + Malonyl-[acyl-carrier protein] => 3-Oxotetradecanoyl-[acp]. Dodecanoyl-[acyl-carrier protein] + Malonyl-[acyl-carrier protein] <=> 3-Oxotetradecanoyl-[acp] + CO2 + Acyl-carrier protein (R04726, EC 2.3.1.179). Catalysed by 3-oxoacyl-[acyl-carrier-protein] synthase II: Dbac_0065, Dbac_1120.
22. 3-Oxotetradecanoyl-[acp] => (3R)-3-Hydroxytetradecanoyl-[acyl-carrier protein]. (3R)-3-Hydroxytetradecanoyl-[acyl-carrier protein] + NADP+ <=> 3-Oxotetradecanoyl-[acp] + NADPH + H+ (R04566, EC 1.1.1.100). Catalysed by 3-oxoacyl-[acyl-carrier protein] reductase: Dbac_0067, Dbac_1122.
23. (3R)-3-Hydroxytetradecanoyl-[acyl-carrier protein] => trans-Tetradec-2-enoyl-[acp]. (3R)-3-Hydroxytetradecanoyl-[acyl-carrier protein] <=> trans-Tetradec-2-enoyl-[acp] + H2O (R04568, EC 4.2.1.59). Catalysed by 3-hydroxyacyl-[acyl-carrier-protein] dehydratase: Dbac_1123, Dbac_3378.
24. trans-Tetradec-2-enoyl-[acp] => Tetradecanoyl-[acp]. Tetradecanoyl-[acp] + NAD+ <=> trans-Tetradec-2-enoyl-[acp] + NADH + H+ (R04966, EC 1.3.1.9). Catalysed by enoyl-[acyl-carrier protein] reductase I: Dbac_0307. Alternatively: Tetradecanoyl-[acp] + NADP+ <=> trans-Tetradec-2-enoyl-[acp] + NADPH + H+ (R04967, EC 1.3.1.10). Catalysed by enoyl-[acyl-carrier protein] reductase I: Dbac_0307.
25. Tetradecanoyl-[acp] + Malonyl-[acyl-carrier protein] => 3-Oxohexadecanoyl-[acp]. Tetradecanoyl-[acp] + Malonyl-[acyl-carrier protein] <=> 3-Oxohexadecanoyl-[acp] + CO2 + Acyl-carrier protein (R04968, EC 2.3.1.179). Catalysed by 3-oxoacyl-[acyl-carrier-protein] synthase II: Dbac_0065, Dbac_1120.
26. 3-Oxohexadecanoyl-[acp] => (3R)-3-Hydroxypalmitoyl-[acyl-carrier protein]. (3R)-3-Hydroxypalmitoyl-[acyl-carrier protein] + NADP+ <=> 3-Oxohexadecanoyl-[acp] + NADPH + H+ (R04543, EC 1.1.1.100). Catalysed by 3-oxoacyl-[acyl-carrier protein] reductase: Dbac_0067, Dbac_1122.
27. (3R)-3-Hydroxypalmitoyl-[acyl-carrier protein] => trans-Hexadec-2-enoyl-[acp]. (3R)-3-Hydroxypalmitoyl-[acyl-carrier protein] <=> trans-Hexadec-2-enoyl-[acp] + H2O (R04544, EC 4.2.1.59). Catalysed by 3-hydroxyacyl-[acyl-carrier-protein] dehydratase: Dbac_1123, Dbac_3378.
28. trans-Hexadec-2-enoyl-[acp] => Hexadecanoyl-[acp]. Hexadecanoyl-[acp] + NAD+ <=> trans-Hexadec-2-enoyl-[acp] + NADH + H+ (R04969, EC 1.3.1.9). Catalysed by enoyl-[acyl-carrier protein] reductase I: Dbac_0307. Alternatively: Hexadecanoyl-[acp] + NADP+ <=> trans-Hexadec-2-enoyl-[acp] + NADPH + H+ (R04970, EC 1.3.1.10). Catalysed by enoyl-[acyl-carrier protein] reductase I: Dbac_0307.

[Fatty acid biosynthesis, initiation (module M00082, partly present)]
1. Acetyl-CoA => Malonyl-CoA. ATP + Acetyl-CoA + HCO3- <=> ADP + Orthophosphate + Malonyl-CoA (R00742, EC 6.4.1.2). Catalysed by acetyl-CoA carboxylase carboxyl transferase subunit alpha: Dbac_0322.
2. Malonyl-CoA => Malonyl-[acyl-carrier protein]. Malonyl-CoA + Acyl-carrier protein <=> CoA + Malonyl-[acyl-carrier protein] (R01626, EC 2.3.1.39). Catalysed by [acyl-carrier-protein] S-malonyltransferase: Dbac_1606.
3. From the substrate of step 1: Acetyl-CoA => Acetyl-[acyl-carrier protein]. Reaction R01624. No gene is listed for this step.
4. Acetyl-[acyl-carrier protein] + Malonyl-[acyl-carrier protein] => Acetoacetyl-[acp]. Reaction R04355 (Dbac_0065, Dbac_1120), as in step 1 of module M00083.
- Alternative to steps 3-4: Acetyl-CoA + Malonyl-[acyl-carrier protein] => Acetoacetyl-[acp]. Acetyl-CoA + Malonyl-[acyl-carrier protein] <=> Acetoacetyl-[acp] + CoA + CO2 (R10707, EC 2.3.1.180). Catalysed by 3-oxoacyl-[acyl-carrier-protein] synthase III: Dbac_0068.

[Further reactions]
- Hexadecanoic acid => Palmitoyl-CoA. ATP + Hexadecanoic acid + CoA <=> AMP + Palmitoyl-CoA + Diphosphate (R01280, EC 6.2.1.3). Catalysed by long-chain-fatty-acid---CoA ligase: Dbac_1611, Dbac_1690, Dbac_2282.
- Hexadecanoyl-[acp] => 3-Oxostearoyl-[acp]. Hexadecanoyl-[acp] + Malonyl-[acyl-carrier protein] <=> 3-Oxostearoyl-[acp] + Acyl-carrier protein + CO2 (R07762, EC 2.3.1.179). Catalysed by 3-oxoacyl-[acyl-carrier-protein] synthase II: Dbac_0065, Dbac_1120.
- 3-Oxostearoyl-[acp] => (3R)-3-Hydroxyoctadecanoyl-[acyl-carrier protein]. 3-Oxostearoyl-[acp] + NADPH + H+ <=> (3R)-3-Hydroxyoctadecanoyl-[acyl-carrier protein] + NADP+ (R07763, EC 1.1.1.100). Catalysed by 3-oxoacyl-[acyl-carrier protein] reductase: Dbac_0067, Dbac_1122.
- (3R)-3-Hydroxyoctadecanoyl-[acyl-carrier protein] => (2E)-Octadecenoyl-[acp]. (3R)-3-Hydroxyoctadecanoyl-[acyl-carrier protein] <=> (2E)-Octadecenoyl-[acp] + H2O (R07764, EC 2.3.1.-, 4.2.1.-). Catalysed by 3-hydroxyacyl-[acyl-carrier-protein] dehydratase: Dbac_1123, Dbac_3378.
- (2E)-Octadecenoyl-[acp] => Octadecanoyl-[acyl-carrier protein]. (2E)-Octadecenoyl-[acp] + NADH + H+ <=> Octadecanoyl-[acyl-carrier protein] + NAD+ (R07765, EC 1.3.1.9). Catalysed by enoyl-[acyl-carrier protein] reductase I: Dbac_0307.

[Modules complete in this genome]
- beta-Oxidation, acyl-CoA synthesis (M00086)
- Fatty acid biosynthesis, elongation (M00083)
